One subsystem of Path2Models BMID000000141925, a genome-scale metabolic model of Caulobacter segnis (strain ATCC 21756 / DSM 7131 / JCM 7823 / NBRC 15250 / LMG 17158 / TK0059): 22 reactions and 30 genes.
The model assigns no subsystems; reactions are grouped by the KEGG pathway of their KEGG reaction, so a group may be only a fragment of its pathway. Arrows are two-way because the pipeline did not curate directions.

1. oxalosuccinate carboxy-lyase (2-oxoglutarate-forming), EC 1.1.1.41, 1.1.1.42, 4.1.1.-
   H(+) + oxalatosuccinate(3-) <=> CO(2) + 2-oxoglutarate  (intracellular)
   Genes: Cseg_1184 or MetaCyc_GHVG_1205_MONOMER

2. R00621, EC 1.2.4.2
   2 H(+) + 2-oxoglutarate + Thiamine diphosphate <=> CO(2) + 3-Carboxy-1-hydroxypropyl-ThPP  (intracellular)
   Genes: Cseg_3805 or Cseg_1971 or Cseg_3801 or Cseg_3804

3. R03316, EC 1.2.4.2
   [Dihydrolipoyllysine-residue succinyltransferase] S-succinyldihydrolipoyllysine + Thiamine diphosphate <=> 3-Carboxy-1-hydroxypropyl-ThPP + Enzyme N6-(lipoyl)lysine  (intracellular)
   Genes: Cseg_3805 or Cseg_1971 or Cseg_3801 or Cseg_3804

4. R03270, EC 1.2.4.1
   H(+) + [Dihydrolipoyllysine-residue acetyltransferase] S-acetyldihydrolipoyllysine + Thiamine diphosphate <=> 2-Hydroxyethyl-ThPP + Enzyme N6-(lipoyl)lysine  (intracellular)
   Genes: Cseg_1967 or Cseg_1968 or Cseg_1969 or Cseg_1971 or Cseg_3801

5. pyruvate:thiamin diphosphate acetaldehydetransferase (decarboxylating), EC 1.2.4.1, 2.2.1.6, 4.1.1.1
   H(+) + H(+) + pyruvate + Thiamine diphosphate <=> CO(2) + 2-Hydroxyethyl-ThPP  (intracellular)
   Genes: Cseg_1967 or Cseg_1968 or Cseg_0371 or Cseg_1321 or Cseg_1322 or Cseg_1969 or Cseg_1971 or Cseg_3801 or MetaCyc_GHVG_1997_MONOMER

6. pyruvate:ferredoxin 2-oxidoreductase (CoA-acetylating), EC 1.2.7.-, 1.2.7.1
   H(+) + CO(2) + reduced ferredoxin + acetyl-CoA(4-) <=> CoA + oxidized ferredoxin + pyruvate  (intracellular)
   Genes: Cseg_1967 or Cseg_1968 or Cseg_1969 or Cseg_1971 or Cseg_3801 or MetaCyc_GHVG_795_MONOMER

7. 2-oxoglutarate:ferredoxin oxidoreductase (decarboxylating), EC 1.2.7.3
   2 H(+) + CO(2) + 2 reduced ferredoxin + succinyl-CoA(5-) <=> CoA + 2 oxidized ferredoxin + 2-oxoglutarate  (intracellular)
   Genes: Cseg_1971 or Cseg_3801 or Cseg_3804 or Cseg_3805

8. Isocitrate:NAD+ oxidoreductase (decarboxylating), EC 1.1.1.286, 1.1.1.41
   NAD(+) + isocitrate(3-) <=> NADH(2-) + CO(2) + 2-oxoglutarate  (intracellular)
   Genes: Cseg_1184

9. ATP:oxaloacetate carboxy-lyase (transphosphorylating;phosphoenolpyruvate-forming), EC 4.1.1.49
   CO(2) + ADP + phosphoenolpyruvate <=> ATP + oxaloacetate  (intracellular)

10. acetyl-CoA:oxaloacetate C-acetyltransferase (thioester-hydrolysing), EC 2.3.3.1, 2.3.3.3, 4.1.3.7
   H2O + acetyl-CoA(4-) + oxaloacetate <=> H(+) + CoA + citrate  (intracellular)
   Genes: Cseg_2193 or Cseg_4131 or Cseg_4132 or Cseg_4151 or MetaCyc_GHVG_4191_MONOMER or MetaCyc_GHVG_2225_MONOMER or MetaCyc_GHVG_4190_MONOMER

11. acetyl-CoA:oxaloacetate C-acetyltransferase [(pro-S)-carboxymethyl-forming, ADP-phosphorylating], EC 2.3.3.8, 4.1.3.6
   CoA + citrate + ATP <=> acetyl-CoA(4-) + oxaloacetate + ADP + phosphate  (intracellular)
   Genes: Cseg_2193 or Cseg_4131 or Cseg_4132 or Cseg_4151

12. acetyl-CoA:enzyme N6-(dihydrolipoyl)lysine S-acetyltransferase, EC 2.3.1.12
   dihydrolipoylprotein + acetyl-CoA(4-) <=> CoA + [Dihydrolipoyllysine-residue acetyltransferase] S-acetyldihydrolipoyllysine  (intracellular)
   Genes: Cseg_1969 or Cseg_1967 or Cseg_1968 or Cseg_1971 or Cseg_3801

13. (S)-malate:NAD+ oxidoreductase, EC 1.1.1.299, 1.1.1.37, 1.1.1.38
   H(+) + NADH(2-) + oxaloacetate <=> NAD(+) + (S)-malate  (intracellular)
   Genes: Cseg_4147

14. (S)-malate hydro-lyase (fumarate-forming), EC 4.2.1.2
   H2O + fumarate(2-) <=> (S)-malate  (intracellular)
   Genes: Cseg_1309 or MetaCyc_GHVG_1331_MONOMER

15. enzyme N6-(dihydrolipoyl)lysine:NAD+ oxidoreductase, EC 1.8.1.4
   H(+) + NADH(2-) + Enzyme N6-(lipoyl)lysine <=> dihydrolipoylprotein + NAD(+)  (intracellular)
   Genes: Cseg_1971 or Cseg_3801 or Cseg_3804 or Cseg_3805 or Cseg_1967 or Cseg_1968 or Cseg_1969

16. succinyl-CoA:enzyme N6-(dihydrolipoyl)lysine S-succinyltransferase, EC 2.3.1.61
   dihydrolipoylprotein + succinyl-CoA(5-) <=> CoA + [Dihydrolipoyllysine-residue succinyltransferase] S-succinyldihydrolipoyllysine  (intracellular)
   Genes: Cseg_3804 or Cseg_1971 or Cseg_3801 or Cseg_3805

17. citrate hydro-lyase (cis-aconitate-forming), EC 4.2.1.3, 4.2.1.4
   H2O + cis-aconitate(3-) <=> citrate  (intracellular)

18. Isocitrate:NADP+ oxidoreductase, EC 1.1.1.42
   H(+) + oxalatosuccinate(3-) + NADPH <=> NADP(+) + isocitrate(3-)  (intracellular)
   Genes: Cseg_1184

19. Succinate:CoA ligase (ADP-forming), EC 6.2.1.4, 6.2.1.5
   ADP + phosphate + succinyl-CoA(5-) <=> CoA + succinate(2-) + ATP  (intracellular)
   Genes: Cseg_3806 or Cseg_3807

20. Succinate:CoA ligase (GDP-forming), EC 6.2.1.4
   H(+) + CoA + succinate(2-) + GTP <=> GDP(2-) + phosphate + succinyl-CoA(5-)  (intracellular)
   Genes: Cseg_3806 or Cseg_3807

21. Succinate:CoA ligase (IDP-forming), EC 6.2.1.4
   H(+) + phosphate + IDP + succinyl-CoA(5-) <=> CoA + succinate(2-) + ITP(3-)  (intracellular)
   Genes: Cseg_3806 or Cseg_3807

22. Succinate:ubiquinone oxidoreductase, EC 1.3.5.1
   succinate(2-) + Ubiquinone <=> Ubiquinol + fumarate(2-)  (intracellular)
   Genes: Cseg_0155 or Cseg_0156 or Cseg_0157 or Cseg_0158

Subsystem: Citrate cycle (TCA cycle)